gapfilled_cpd00050_c0 (C-CoMP-STC/GEM-mit1002): genome-scale metabolic model of an organism or community that the file does not name
File gapfilled_cpd00050_c0.xml in the GitHub repository C-CoMP-STC/GEM-mit1002.
kbase_compartment_data_c0: {'pH': 7, 'potential': 0, 'compartmentIndex': '0'}
kbase_compartment_data_e0: {'pH': 7, 'potential': 0, 'compartmentIndex': '0'}

The model has 2595 reactions, 1242 metabolites and 841 genes. Metabolites by compartment: cytosol 1180, extracellular 62.
The model file names no subsystems; reactions are grouped by the subsystem or pathway that their identifiers have in BiGG, VMH, KEGG or MetaCyc, so a group may be only a fragment of its pathway.

Subsystems (reactions, genes):
- Exchange and demand reactions: 1299, 0
- Reactions with no subsystem: 317, 235
- Purine metabolism: 79, 54
- Transport: 74, 88
- Pyrimidine metabolism: 71, 32
- Fatty acid biosynthesis: 35, 18
- Arginine and proline metabolism: 29, 31
- Alanine, aspartate and glutamate metabolism: 26, 28
- Glycine, serine and threonine metabolism: 25, 33
- Valine, leucine and isoleucine degradation: 23, 19
- Glycolysis / Gluconeogenesis: 23, 27
- Pentose phosphate pathway: 21, 14
- Phenylalanine, tyrosine and tryptophan biosynthesis: 20, 17
- Porphyrin and chlorophyll metabolism: 19, 18
- Histidine metabolism: 18, 14
- Folate biosynthesis: 17, 18
- Cysteine and methionine metabolism: 17, 20
- Pantothenate and CoA biosynthesis: 15, 12
- Pentose and glucuronate interconversions: 15, 9
- Fatty acid elongation: 15, 11
- Valine, leucine and isoleucine biosynthesis: 15, 10
- Galactose metabolism: 15, 6
- Fructose and mannose metabolism: 14, 5
- Glyoxylate and dicarboxylate metabolism: 14, 15
- Lipopolysaccharide biosynthesis: 13, 13
- Pyruvate metabolism: 13, 16
- Citrate cycle (TCA cycle): 12, 12
- Nicotinate and nicotinamide metabolism: 12, 15
- Fatty Acid Degradation: 12, 17
- Lysine biosynthesis: 12, 10
- Phenylalanine metabolism: 11, 16
- Propanoate metabolism: 11, 14
- Ubiquinone and other terpenoid-quinone biosynthesis: 11, 12
- Amino sugar and nucleotide sugar metabolism: 11, 9
- Riboflavin metabolism: 10, 6
- Lysine degradation: 10, 2
- biotin biosynthesis I: 10, 7
- Starch and sucrose metabolism: 9, 7
- One carbon pool by folate: 9, 9
- Terpenoid backbone biosynthesis: 9, 9
- Butanoate metabolism: 9, 7
- Vitamin B6 metabolism: 8, 8
- Benzoate degradation: 8, 6
- Peptidoglycan biosynthesis: 7, 6
- Methane metabolism: 7, 5
- Thiamine metabolism: 7, 4
- Biotin metabolism: 7, 5
- Glutathione metabolism: 6, 17
- Streptomycin biosynthesis: 6, 7
- Nitrogen metabolism: 6, 5
- molybdenum cofactor biosynthesis: 6, 5
- beta-Alanine metabolism: 5, 4
- Tryptophan metabolism: 5, 3
- Glycerophospholipid metabolism: 5, 3
- Glycerolipid metabolism: 5, 8
- Tyrosine metabolism: 4, 2
- Carbon fixation in photosynthetic organisms: 4, 3
- Inositol phosphate metabolism: 3, 1
- D-Alanine metabolism: 3, 3
- superpathway of chorismate metabolism: 3, 5
- Sulfur metabolism: 3, 7
- Synthesis and degradation of ketone bodies: 3, 4
- Naphthalene degradation: 3, 0
- 2-methylcitrate cycle II: 3, 0
- glycine biosynthesis II: 3, 0
- glycerol-3-phosphate to cytochrome bo oxidase electron transfer: 2, 1
- Taurine and hypotaurine metabolism: 2, 2
- Aminobenzoate degradation: 2, 4
- Carbon fixation pathways in prokaryotes: 2, 3
- Geraniol degradation: 2, 2
- D-Glutamine and D-glutamate metabolism: 2, 2
- adenosylcobalamin biosynthesis II (aerobic): 2, 2
- aerobic respiration I (cytochrome c): 2, 8
- long-chain fatty acid activation: 2, 7
- thiazole biosynthesis II (aerobic bacteria): 2, 2
- bis(guanylyl molybdenum cofactor) biosynthesis: 2, 1
- L-histidine degradation II: 2, 0
- catechol degradation to beta-ketoadipate: 2, 0
- Biosynthesis of siderophore group nonribosomal peptides: 1, 2
- superpathway of (Kdo)2-lipid A biosynthesis: 1, 1
- (aminomethyl)phosphonate degradation: 1, 1
- 2-deoxy-D-glucose 6-phosphate degradation: 1, 2
- sporopollenin precursors biosynthesis: 1, 1
- Cyanoamino acid metabolism: 1, 4
- L-lysine biosynthesis I: 1, 1
- glycerol degradation I: 1, 1
- superpathway of phospholipid biosynthesis I (bacteria): 1, 1
- 1,3-propanediol biosynthesis (engineered): 1, 1
- superoxide radicals degradation: 1, 2
- Aminoacyl-tRNA biosynthesis: 1, 1
- rubber biosynthesis: 1, 1
- glycerol degradation V: 1, 1
- formaldehyde oxidation II (glutathione-dependent): 1, 1
- heterolactic fermentation: 1, 1
- ATP biosynthesis: 1, 9
- superpathway of methylglyoxal degradation: 1, 3
- Biosynthesis of unsaturated fatty acids: 1, 1
- ophiobolin F biosynthesis: 1, 1
- enterobacterial common antigen biosynthesis: 1, 1
- phenylmercury acetate degradation: 1, 1
- L-valine degradation I: 1, 1
- Styrene degradation: 1, 1
- superpathway of histidine, purine, and pyrimidine biosynthesis: 1, 1
- 9-decynoate biosynthesis: 1, 1
- sedoheptulose bisphosphate bypass: 1, 1
- pentose phosphate pathway (oxidative branch) I: 1, 1
- beta-alanine biosynthesis II: 1, 1
- superpathway of fucose and rhamnose degradation: 1, 1
- thiamine diphosphate biosynthesis I (E. coli): 1, 1
- cytidylyl molybdenum cofactor biosynthesis: 1, 1
- prenylated FMNH2 biosynthesis: 1, 1
- biotin biosynthesis II: 1, 1
- thiazole biosynthesis I (facultative anaerobic bacteria): 1, 1
- guanylyl molybdenum cofactor biosynthesis: 1, 1
- pyruvate fermentation to acetate and lactate I: 1, 3
- methylerythritol phosphate pathway I: 1, 1
- lipoate biosynthesis and incorporation III (Bacillus): 1, 1
- glycogen degradation I: 1, 1
- L-lysine degradation VII: 1, 0
- Tropane, piperidine and pyridine alkaloid biosynthesis: 1, 0
- Toluene degradation: 1, 0
- pyrimidine deoxyribonucleosides degradation: 1, 0
- superpathway of L-arginine, putrescine, and 4-aminobutanoate degradation: 1, 0
- alginate degradation: 1, 0
- pyruvate fermentation to propanoate I: 1, 0
- superpathway of pentose and pentitol degradation: 1, 0
- mixed acid fermentation: 1, 0

Biomass reaction GramNegativeBiomass: 0.031 DNA + 0.563 Protein + 0.21 mRNA + 0.00280458 CoA + 0.00280458 ACP + 0.00280458 NAD + 0.00280458 NADP + 0.00280458 K+ + 0.00280458 Mg + 0.00280458 fe3 + 0.00280458 Ca2+ + 0.00280458 Cl- + 0.00280458 Co2+ + 0.00280458 Cu2+ + 0.00280458 FAD + 0.00280458 Fe2+ + 0.00280458 Mn2+ + 0.00280458 Sulfate + 0.00280458 Zn2+ + 0.00280458 Pyridoxal phosphate + 0.00280458 Riboflavin + 0.00280458 S-Adenosyl-L-methionine + 0.00280458 10-Formyltetrahydrofolate + 0.00280458 Tetrahydrofolate + 0.00280458 5-Methyltetrahydrofolate + 0.00280458 GSH + 0.00280458 Heme + 0.00280458 Siroheme + 0.00280458 Spermidine + 0.00280458 Putrescine + 0.00280458 TPP + 0.00280458 Ubiquinone-8 + 0.00280458 2-Demethylmenaquinone 8 + 0.00280458 Menaquinone 8 + 0.00280458 Calomide + 0.00280458 BIOT + 0.00280458 UDP-N-acetylglucosamine + 0.00280458 FMN + 0.0311018 Stearoylcardiolipin (B. subtilis) + 0.0311018 Phosphatidylglycerol dioctadecanoyl + 0.0311018 phosphatidylethanolamine dioctadecanoyl + 0.0250024 core oligosaccharide lipid A + 0.0250024 Bactoprenyl diphosphate + 0.0250024 Peptidoglycan polymer (n subunits) + 40 ATP + 40 H2O => 0.00280458 apo-ACP + 39.9972 Phosphate + 0.00280458 Dimethylbenzimidazole + 0.00280458 Cobinamide + 0.0250024 Peptidoglycan polymer (n-1 subunits) + 40 ADP + 40 H+ + Biomass